A KEGG organism pathway
Organism: Clostridium botulinum Ba4 (Prokaryotes > Bacteria > Clostridia > Clostridium)
Genes are placed on KEGG's reference pathway by orthology. The organism may not use every step.

## Reactions
- 1-Phosphatidyl-D-myo-inositol => Inositol 1-phosphate. 1-Phosphatidyl-D-myo-inositol + H2O <=> Inositol 1-phosphate + 1,2-Diacyl-sn-glycerol (R03332, EC 3.1.4.3). Catalysed by phospholipase C: CLJ_B2864.
- Glycerone phosphate => D-Glyceraldehyde 3-phosphate. D-Glyceraldehyde 3-phosphate <=> Glycerone phosphate (R01015, EC 5.3.1.1). Catalysed by triosephosphate isomerase (TIM): tpiA (CLJ_B0276).

The pathway described above: Inositol phosphate metabolism - Clostridium botulinum Ba4
KEGG pathway cbi00562
Class: Metabolism > Carbohydrate metabolism
